TBepi3475_SEED_model (joshamilton/Hamilton_acI_2017): Reactions with no subsystem (part 1 of 2)
Organism: an organism or community that the file does not name
191 reactions and 124 genes.

1. aminopeptidase
   H+ + H2O + met-L-ala-L <-> L-Methionine + L-Alanine  (cytosol_0)
   Genes: TBepi3475_CDS_1925 or (TBepi3475_CDS_1324 or TBepi3475_CDS_1655) or (TBepi3475_CDS_1586 or TBepi3475_CDS_1587)

2. aminopeptidase
   H2O + ala-L-Thr-L <-> L-Threonine + L-Alanine  (cytosol_0)
   Genes: (TBepi3475_CDS_1586 or TBepi3475_CDS_1587) or TBepi3475_CDS_1925 or (TBepi3475_CDS_1324 or TBepi3475_CDS_1655)

3. aminopeptidase
   H2O + ala-L-glu-L <-> L-Glutamate + L-Alanine  (cytosol_0)
   Genes: (TBepi3475_CDS_1586 or TBepi3475_CDS_1587) or TBepi3475_CDS_1925 or (TBepi3475_CDS_1324 or TBepi3475_CDS_1655)

4. (5-Glutamyl)-peptide:amino-acid 5-glutamyltransferase, EC 2.3.2.2
   L-3-Cyanoalanine + H+ + L-Glutamate -> gamma-Glutamyl-3-aminopropiononitrile + H2O + CO2  (cytosol_0)
   Genes: TBepi3475_CDS_1330 or TBepi3475_CDS_1467

5. aminopeptidase
   H2O + gly-glu-L <-> L-Glutamate + Glycine  (cytosol_0)
   Genes: (TBepi3475_CDS_1586 or TBepi3475_CDS_1587) or TBepi3475_CDS_1925 or (TBepi3475_CDS_1324 or TBepi3475_CDS_1655)

6. 4-Hydroxy-L-glutamate:2-oxoglutarate aminotransferase, EC 2.6.1.23
   4-Hydroxy-L-glutamate + 2-Oxoglutarate <-> 4-Hydroxy-2-oxoglutarate + L-Glutamate  (cytosol_0)
   Genes: TBepi3475_CDS_1501

7. 10-Formyltetrahydrofolate:L-glutamate ligase (ADP-forming), EC 6.3.2.17
   10-Formyltetrahydrofolate + ATP + L-Glutamate -> H+ + Phosphate + ADP + 10-Formyl-THF-L-glutamate  (cytosol_0)
   Genes: (TBepi3475_CDS_1478 or TBepi3475_CDS_1477) and (TBepi3475_CDS_1478 or TBepi3475_CDS_1477)

8. GramNegativeBiomass auto biomass
   0.010648 Dianteisoheptadecanoylphosphatidylglycerol + 0.00309647 FAD + 0.00309647 2-Demethylmenaquinone 8 + 0.241799 L-Isoleucine + 0.50987 Glycine + 0.010648 Diisoheptadecanoylphosphatidylethanolamine + 0.00309647 NADP + 0.427934 L-Alanine + Protein biosynthesis + 0.0761465 L-Cysteine + 0.010648 Diisoheptadecanoylphosphatidylglycerol + 0.00309647 Zn2+ + 0.0250106 core oligosaccharide lipid A + 35.5403 H2O + 0.127801 L-Methionine + 0.154519 L-Phenylalanine + 0.0160207 dGTP + 0.0250106 Peptidoglycan polymer (n subunits) + 0.120677 L-Tyrosine + 0.00309647 CoA + 0.010648 Dianteisoheptadecanoylphosphatidylethanolamine + 0.00309647 Siroheme + 0.135407 GTP + 0.00309647 Cl- + 0.00309647 5-Methyltetrahydrofolate + 0.184355 L-Proline + 0.0908319 UTP + 0.00309647 Tetrahydrofolate + 0.00309647 Cu2+ + 0.352233 L-Valine + 0.010648 Stearoylcardiolipin (B. subtilis) + 0.00309647 10-Formyltetrahydrofolate + 0.375389 L-Leucine + 0.00309647 Spermidine + 0.00309647 Mn2+ + 0.00309647 Mg + 0.200831 L-Aspartate + 0.211073 L-Threonine + 0.285438 L-Lysine + 0.00309647 Putrescine + 0.00309647 Sulfate + 0.010648 Phosphatidylglycerol dioctadecanoyl + 0.010648 Isoheptadecanoylcardiolipin (B. subtilis) + 0.0792636 L-Histidine + 0.0472019 L-Tryptophan + RNA transcription + 0.00309647 TPP + 0.200831 L-Asparagine + 0.0250106 Bactoprenyl diphosphate + 0.179456 L-Serine + 0.219088 L-Glutamine + DNA replication + 0.00309647 Riboflavin + 0.00309647 Ca2+ + 0.0160207 dCTP + 0.00309647 Fe2+ + 0.010648 Anteisoheptadecanoylcardiolipin (B. subtilis) + 0.00309647 GSH + 0.00309647 Pyridoxal phosphate + 0.00309647 NAD + 0.00309647 Calomide + 0.00309647 Menaquinone 8 + 0.0160207 TTP + 0.00309647 Co2+ + 0.00309647 K+ + 0.0160207 dATP + 0.00309647 Ubiquinone-8 + 40.1102 ATP + 0.00309647 fe3 + 0.00309647 ACP + 0.00309647 S-Adenosyl-L-methionine + 0.0841036 CTP + 0.010648 phosphatidylethanolamine dioctadecanoyl + 0.246697 L-Arginine + 0.00309647 Heme + 0.219088 L-Glutamate -> 40 ADP + 0.0250106 Peptidoglycan polymer (n-1 subunits) + 0.00309647 Dimethylbenzimidazole + 40 H+ + 0.00309647 Cobinamide + 0.00309647 apo-ACP + Biomass + 0.484601 PPi + 39.9969 Phosphate  (cytosol_0)

9. aminopeptidase, EC 3.4.13.18
   gly-asp-L + H2O <-> L-Aspartate + Glycine  (cytosol_0)
   Genes: (TBepi3475_CDS_1586 or TBepi3475_CDS_1587) or TBepi3475_CDS_1925 or (TBepi3475_CDS_1324 or TBepi3475_CDS_1655)

10. Gly-Cys aminopeptidase, EC 3.4.11.2
   Gly-Cys + H2O <-> L-Cysteine + Glycine  (cytosol_0)
   Genes: (TBepi3475_CDS_1586 or TBepi3475_CDS_1587) or TBepi3475_CDS_1925 or (TBepi3475_CDS_1324 or TBepi3475_CDS_1655)

11. aminopeptidase
   gly-asn-L + H2O <-> L-Asparagine + Glycine  (cytosol_0)
   Genes: (TBepi3475_CDS_1586 or TBepi3475_CDS_1587) or TBepi3475_CDS_1925 or (TBepi3475_CDS_1324 or TBepi3475_CDS_1655)

12. Gly-Leu aminopeptidase, EC 3.4.11.2
   Gly-Leu + H2O <-> L-Leucine + Glycine  (cytosol_0)
   Genes: (TBepi3475_CDS_1586 or TBepi3475_CDS_1587) or TBepi3475_CDS_1925 or (TBepi3475_CDS_1324 or TBepi3475_CDS_1655)

13. aminopeptidase, EC 3.4.13.18
   H2O + L-alanylglycine <-> L-Alanine + Glycine  (cytosol_0)
   Genes: (TBepi3475_CDS_1586 or TBepi3475_CDS_1587) or TBepi3475_CDS_1925 or (TBepi3475_CDS_1324 or TBepi3475_CDS_1655)

14. aminopeptidase, EC 3.4.13.18
   H2O + Gly-Gln <-> L-Glutamine + Glycine  (cytosol_0)
   Genes: (TBepi3475_CDS_1586 or TBepi3475_CDS_1587) or TBepi3475_CDS_1925 or (TBepi3475_CDS_1324 or TBepi3475_CDS_1655)

15. Gly-Phe aminopeptidase, EC 3.4.11.2
   Gly-Phe + H2O <-> L-Phenylalanine + Glycine  (cytosol_0)
   Genes: (TBepi3475_CDS_1586 or TBepi3475_CDS_1587) or TBepi3475_CDS_1925 or (TBepi3475_CDS_1324 or TBepi3475_CDS_1655)

16. Gly-Try aminopeptidase, EC 3.4.11.2
   H2O + Gly-Tyr <-> L-Tyrosine + Glycine  (cytosol_0)
   Genes: (TBepi3475_CDS_1586 or TBepi3475_CDS_1587) or TBepi3475_CDS_1925 or (TBepi3475_CDS_1324 or TBepi3475_CDS_1655)

17. aminopeptidase, EC 3.4.13.18
   Gly-Met + H2O <-> L-Methionine + Glycine  (cytosol_0)
   Genes: (TBepi3475_CDS_1586 or TBepi3475_CDS_1587) or TBepi3475_CDS_1925 or (TBepi3475_CDS_1324 or TBepi3475_CDS_1655)

18. thiazole phosphate synthesis
   ATP + 1-deoxy-D-xylulose5-phosphate + L-Tyrosine + L-Cysteine -> 4-Hydroxy-benzylalcohol + AMP + 4-Methyl-5--2-phosphoethyl-thiazole + L-Alanine + H2O + CO2 + PPi  (cytosol_0)
   Genes: unknown genes and TBepi3475_CDS_1294 and unknown genes

19. aminopeptidase, EC 3.4.13.18
   H2O + ala-L-asp-L <-> L-Aspartate + L-Alanine  (cytosol_0)
   Genes: (TBepi3475_CDS_1586 or TBepi3475_CDS_1587) or TBepi3475_CDS_1925 or (TBepi3475_CDS_1324 or TBepi3475_CDS_1655)

20. aminopeptidase, EC 3.4.13.18
   H2O + Ala-His <-> L-Histidine + L-Alanine  (cytosol_0)
   Genes: (TBepi3475_CDS_1586 or TBepi3475_CDS_1587) or TBepi3475_CDS_1925 or (TBepi3475_CDS_1324 or TBepi3475_CDS_1655)

21. aminopeptidase, EC 3.4.13.18
   H2O + Ala-Gln <-> L-Glutamine + L-Alanine  (cytosol_0)
   Genes: (TBepi3475_CDS_1586 or TBepi3475_CDS_1587) or TBepi3475_CDS_1925 or (TBepi3475_CDS_1324 or TBepi3475_CDS_1655)

22. aldehyde dehydrogenase (glyoxylate, NAD)
   H2O + Glyoxalate + NAD <-> 2 H+ + Oxalate + NADH  (cytosol_0)
   Genes: TBepi3475_CDS_1053

23. 10-methyl-trans-undec-2-enoyl-ACP:NAD+ oxidoreductase (A-specific), EC 1.3.1.0
   H+ + NADH + 10-methyl-trans-undec-2-enoyl-ACP -> NAD + 10-methyl-undecanoyl-ACP  (cytosol_0)
   Genes: TBepi3475_CDS_946

24. 10-methyl-undecanoyl-ACP:malonyl-[acyl-carrier-protein] C-acyltransferase (decarboxylating), EC 2.3.1.0
   H+ + Malonyl-acyl-carrierprotein- + 10-methyl-undecanoyl-ACP -> 12-methyl-3-oxo-tridecanoyl-ACP + ACP + CO2  (cytosol_0)
   Genes: TBepi3475_CDS_1238 and TBepi3475_CDS_1240

25. 2-methylpropionyl-CoA:[acyl-carrier-protein] transferase, EC 2.3.1.0
   ACP + Isobutyryl-CoA <-> CoA + isobutyryl-ACP  (cytosol_0)
   Genes: TBepi3475_CDS_1237

26. 2-methylpropionyl-ACP:malonyl-[acyl-carrier-protein] C-acyltransferase (decarboxylating), EC 2.3.1.0
   H+ + Malonyl-acyl-carrierprotein- + isobutyryl-ACP -> ACP + CO2 + 4-methyl-3-oxo-pentanoyl-ACP  (cytosol_0)
   Genes: TBepi3475_CDS_1238 and TBepi3475_CDS_1240

27. 13-methyl-tetra-decanoyl-ACP:[acyl-carrier-protein] transferase, EC 2.3.1.0
   13-methyl-tetra-decanoyl-ACP + CoA <-> ACP + fa3coa  (cytosol_0)
   Genes: TBepi3475_CDS_1237

28. isopentadecanoyl-1-acylglycerol-3-phosphate O-acyltransferase, EC 2.3.1.51
   1-isopentadecanoyl-sn-glycerol 3-phosphate + fa3coa -> 1,2-diisopentadecanoyl-sn-glycerol 3-phosphate + CoA  (cytosol_0)
   Genes: TBepi3475_CDS_1694 or TBepi3475_CDS_1016

29. isopentadecanoyl-phosphatidate cytidylyltransferase, EC 2.7.7.41
   1,2-diisopentadecanoyl-sn-glycerol 3-phosphate + CTP <-> PPi + CDP-1,2-diisopentadecanoylglycerol  (cytosol_0)
   Genes: TBepi3475_CDS_1286 or TBepi3475_CDS_1846

30. isopentadecanoyl-CDPdiacylglycerol:sn-glycerol-3-phosphate 3-phosphatidyltransferase, EC 2.7.8.5
   Glycerol-3-phosphate + CDP-1,2-diisopentadecanoylglycerol <-> Diisopentadecanoylphosphatidylglycerophosphate + CMP  (cytosol_0)
   Genes: TBepi3475_CDS_1133 or TBepi3475_CDS_1552 or TBepi3475_CDS_1417

31. 14-methyl-hexa-decanoyl-ACP:[acyl-carrier-protein] transferase, EC 2.3.1.0
   14-methyl-hexa-decanoyl-ACP + CoA <-> fa12coa + ACP  (cytosol_0)
   Genes: TBepi3475_CDS_1237

32. anteisoheptadecanoyl-1-acylglycerol-3-phosphate O-acyltransferase, EC 2.3.1.51
   1-anteisoheptadecanoyl-sn-glycerol 3-phosphate + fa12coa -> 1,2-dianteisoheptadecanoyl-sn-glycerol 3-phosphate + CoA  (cytosol_0)
   Genes: TBepi3475_CDS_1694 or TBepi3475_CDS_1016

33. anteisoheptadecanoyl-phosphatidate cytidylyltransferase, EC 2.7.7.41
   1,2-dianteisoheptadecanoyl-sn-glycerol 3-phosphate + CTP <-> CDP-1,2-dianteisoheptadecanoylglycerol + PPi  (cytosol_0)
   Genes: TBepi3475_CDS_1286 or TBepi3475_CDS_1846

34. anteisoheptadecanoyl-CDPdiacylglycerol:sn-glycerol-3-phosphate 3-phosphatidyltransferase, EC 2.7.8.5
   CDP-1,2-dianteisoheptadecanoylglycerol + Glycerol-3-phosphate <-> Dianteisoheptadecanoylphosphatidylglycerophosphate + CMP  (cytosol_0)
   Genes: TBepi3475_CDS_1133 or TBepi3475_CDS_1552 or TBepi3475_CDS_1417

35. stearyl-ACP:[acyl-carrier-protein] transferase, EC 2.3.1.3
   Octodecanoyl-ACP + CoA <-> ACP + strcoa  (cytosol_0)
   Genes: TBepi3475_CDS_1237

36. stearoyl-1-acylglycerol-3-phosphate O-acyltransferase, EC 2.3.1.51
   1-octadecanoyl-sn-glycerol 3-phosphate + strcoa -> 1,2-dioctadecanoyl-sn-glycerol 3-phosphate + CoA  (cytosol_0)
   Genes: TBepi3475_CDS_1694 or TBepi3475_CDS_1016

37. CDP-diacylglycerol synthetase (n-C18:0), EC 2.7.7.41
   1,2-dioctadecanoyl-sn-glycerol 3-phosphate + CTP <-> CDP-1,2-dioctadecanoylglycerol + PPi  (cytosol_0)
   Genes: TBepi3475_CDS_1286 or TBepi3475_CDS_1846

38. Phosphatidylglycerol synthase (n-C18:0), EC 2.7.8.5
   CDP-1,2-dioctadecanoylglycerol + Glycerol-3-phosphate <-> Phosphatidylglycerophosphate dioctadecanoyl + CMP  (cytosol_0)
   Genes: TBepi3475_CDS_1133 or TBepi3475_CDS_1552 or TBepi3475_CDS_1417

39. 3-methylbutanoyl-CoA:[acyl-carrier-protein] transferase, EC 2.3.1.0
   ACP + Isovaleryl-CoA <-> isovaleryl-ACP + CoA  (cytosol_0)
   Genes: TBepi3475_CDS_1237

40. 3-methylbutanoyl-ACP:malonyl-[acyl-carrier-protein] C-acyltransferase (decarboxylating), EC 2.3.1.0
   H+ + isovaleryl-ACP + Malonyl-acyl-carrierprotein- -> 5-methyl-3-oxo-hexanoyl-ACP + ACP + CO2  (cytosol_0)
   Genes: TBepi3475_CDS_1238 and TBepi3475_CDS_1240

41. 14-methyl-pentadecanoyl-ACP:[acyl-carrier-protein] transferase, EC 2.3.1.0
   14-methyl-pentadecanoyl-ACP + CoA <-> ACP + fa6coa  (cytosol_0)
   Genes: TBepi3475_CDS_1237

42. isohexadecanoyl-1-acylglycerol-3-phosphate O-acyltransferase, EC 2.3.1.51
   1-isohexadecanoyl-sn-glycerol 3-phosphate + fa6coa -> 1,2-diisohexadecanoyl-sn-glycerol 3-phosphate + CoA  (cytosol_0)
   Genes: TBepi3475_CDS_1694 or TBepi3475_CDS_1016

43. isohexadecanoyl-phosphatidate cytidylyltransferase, EC 2.7.7.41
   1,2-diisohexadecanoyl-sn-glycerol 3-phosphate + CTP <-> CDP-1,2-diisohexadecanoylglycerol + PPi  (cytosol_0)
   Genes: TBepi3475_CDS_1286 or TBepi3475_CDS_1846

44. isohexadecanoyl-CDPdiacylglycerol:sn-glycerol-3-phosphate 3-phosphatidyltransferase, EC 2.7.8.5
   CDP-1,2-diisohexadecanoylglycerol + Glycerol-3-phosphate <-> Diisohexadecanoylphosphatidylglycerophosphate + CMP  (cytosol_0)
   Genes: TBepi3475_CDS_1133 or TBepi3475_CDS_1552 or TBepi3475_CDS_1417

45. 12-methyl-tridecanoyl-ACP:[acyl-carrier-protein] transferase, EC 2.3.1.0
   12-methyl-tridecanoyl-ACP + CoA <-> ACP + fa1coa  (cytosol_0)
   Genes: TBepi3475_CDS_1237

46. isotetradecanoyl-1-acylglycerol-3-phosphate O-acyltransferase, EC 2.3.1.51
   1-isotetradecanoyl-sn-glycerol 3-phosphate + fa1coa -> CoA + 1,2-diisotetradecanoyl-sn-glycerol 3-phosphate  (cytosol_0)
   Genes: TBepi3475_CDS_1694 or TBepi3475_CDS_1016

47. isotetradecanoyl-phosphatidate cytidylyltransferase, EC 2.7.7.41
   1,2-diisotetradecanoyl-sn-glycerol 3-phosphate + CTP <-> CDP-1,2-diisotetradecanoylglycerol + PPi  (cytosol_0)
   Genes: TBepi3475_CDS_1286 or TBepi3475_CDS_1846

48. isotetradecanoyl-CDPdiacylglycerol:sn-glycerol-3-phosphate 3-phosphatidyltransferase, EC 2.7.8.5
   Glycerol-3-phosphate + CDP-1,2-diisotetradecanoylglycerol <-> Diisotetradecanoylphosphatidylglycerophosphate + CMP  (cytosol_0)
   Genes: TBepi3475_CDS_1133 or TBepi3475_CDS_1552 or TBepi3475_CDS_1417

49. 12-methyl-tetra-decanoyl-ACP:[acyl-carrier-protein] transferase, EC 2.3.1.0
   12-methyl-tetra-decanoyl-ACP + CoA <-> ACP + fa4coa  (cytosol_0)
   Genes: TBepi3475_CDS_1237

50. anteisopentadecanoyl-1-acylglycerol-3-phosphate O-acyltransferase, EC 2.3.1.51
   fa4coa + 1-anteisopentadecanoyl-sn-glycerol 3-phosphate -> 1,2-dianteisopentadecanoyl-sn-glycerol 3-phosphate + CoA  (cytosol_0)
   Genes: TBepi3475_CDS_1694 or TBepi3475_CDS_1016

51. anteisopentadecanoyl-phosphatidate cytidylyltransferase, EC 2.7.7.41
   1,2-dianteisopentadecanoyl-sn-glycerol 3-phosphate + CTP <-> PPi + CDP-1,2-dianteisopentadecanoylglycerol  (cytosol_0)
   Genes: TBepi3475_CDS_1286 or TBepi3475_CDS_1846

52. anteisopentadecanoyl-CDPdiacylglycerol:sn-glycerol-3-phosphate 3-phosphatidyltransferase, EC 2.7.8.5
   Glycerol-3-phosphate + CDP-1,2-dianteisopentadecanoylglycerol <-> Dianteisopentadecanoylphosphatidylglycerophosphate + CMP  (cytosol_0)
   Genes: TBepi3475_CDS_1133 or TBepi3475_CDS_1552 or TBepi3475_CDS_1417

53. 2-methylbutanoyl-CoA:[acyl-carrier-protein] transferase, EC 2.3.1.0
   ACP + 2-Methylbutyryl-CoA <-> 2-methylbutyryl-ACP + CoA  (cytosol_0)
   Genes: TBepi3475_CDS_1237

54. 4-methyl-3-oxo-hexanoyl-ACP:malonyl-[acyl-carrier-protein] C-acyltransferase (decarboxylating), EC 2.3.1.0
   H+ + 2-methylbutyryl-ACP + Malonyl-acyl-carrierprotein- -> 4-methyl-3-oxo-hexanoyl-ACP + ACP + CO2  (cytosol_0)
   Genes: TBepi3475_CDS_1238 and TBepi3475_CDS_1240

55. tetradecanoyl-ACP:[acyl-carrier-protein] transferase, EC 2.3.1.1
   CoA + Myristoyl-ACP <-> ACP + Myristoyl-CoA  (cytosol_0)
   Genes: TBepi3475_CDS_1237

56. myristoyl-1-acylglycerol-3-phosphate O-acyltransferase, EC 2.3.1.51
   1-tetradecanoyl-sn-glycerol 3-phosphate + Myristoyl-CoA -> 1,2-ditetradecanoyl-sn-glycerol 3-phosphate + CoA  (cytosol_0)
   Genes: TBepi3475_CDS_1694 or TBepi3475_CDS_1016

57. CDP-diacylglycerol synthetase (n-C14:0), EC 2.7.7.41
   1,2-ditetradecanoyl-sn-glycerol 3-phosphate + CTP <-> CDP-1,2-ditetradecanoylglycerol + PPi  (cytosol_0)
   Genes: TBepi3475_CDS_1286 or TBepi3475_CDS_1846

58. Phosphatidylglycerol synthase (n-C14:0), EC 2.7.8.5
   CDP-1,2-ditetradecanoylglycerol + Glycerol-3-phosphate <-> Phosphatidylglycerophosphate ditetradecanoyl + CMP  (cytosol_0)
   Genes: TBepi3475_CDS_1133 or TBepi3475_CDS_1552 or TBepi3475_CDS_1417

59. 15-methyl-hexa-decanoyl-ACP:[acyl-carrier-protein] transferase, EC 2.3.1.0
   15-methyl-hexa-decanoyl-ACP + CoA <-> ACP + fa11coa  (cytosol_0)
   Genes: TBepi3475_CDS_1237

60. isoheptadecanoyl-1-acylglycerol-3-phosphate O-acyltransferase, EC 2.3.1.51
   fa11coa + 1-isoheptadecanoyl-sn-glycerol 3-phosphate -> 1,2-diisoheptadecanoyl-sn-glycerol 3-phosphate + CoA  (cytosol_0)
   Genes: TBepi3475_CDS_1694 or TBepi3475_CDS_1016

61. isoheptadecanoyl-phosphatidate cytidylyltransferase, EC 2.7.7.41
   1,2-diisoheptadecanoyl-sn-glycerol 3-phosphate + CTP <-> CDP-1,2-diisoheptadecanoylglycerol + PPi  (cytosol_0)
   Genes: TBepi3475_CDS_1286 or TBepi3475_CDS_1846

62. isoheptadecanoyl-CDPdiacylglycerol:sn-glycerol-3-phosphate 3-phosphatidyltransferase, EC 2.7.8.5
   CDP-1,2-diisoheptadecanoylglycerol + Glycerol-3-phosphate <-> Diisoheptadecanoylphosphatidylglycerophosphate + CMP  (cytosol_0)
   Genes: TBepi3475_CDS_1133 or TBepi3475_CDS_1552 or TBepi3475_CDS_1417

63. 4-methyl-3-oxo-hexanoyl-ACP:NADP+ oxidoreductase, EC 1.1.1.0
   4-methyl-3-oxo-hexanoyl-ACP + H+ + NADPH <-> NADP + 4-methyl-3-hydroxy-hexanoyl-ACP  (cytosol_0)
   Genes: TBepi3475_CDS_945

64. 5-methyl-3-oxo-hexanoyl-ACP:NADP+ oxidoreductase, EC 1.1.1.0
   5-methyl-3-oxo-hexanoyl-ACP + H+ + NADPH <-> NADP + 5-methyl-3-hydroxy-hexanoyl-ACP  (cytosol_0)
   Genes: TBepi3475_CDS_945

65. 4-methyl-3-oxo-pentanoyl-ACP:NADP+ oxidoreductase, EC 1.1.1.0
   H+ + 4-methyl-3-oxo-pentanoyl-ACP + NADPH <-> NADP + 4-methyl-3-hydroxy-pentanoyl-ACP  (cytosol_0)
   Genes: TBepi3475_CDS_945

66. 12-methyl-3-oxo-tridecanoyl-ACP:NADP+ oxidoreductase, EC 1.1.1.0
   12-methyl-3-oxo-tridecanoyl-ACP + H+ + NADPH <-> NADP + 12-methyl-3-hydroxy-tridecanoyl-ACP  (cytosol_0)
   Genes: TBepi3475_CDS_945

67. NCAIR synthetase and NCAIR mutase
   ATP + AIR + H2CO3 -> 5'-Phosphoribosyl-4-carboxy-5-aminoimidazole + H+ + Phosphate + ADP  (cytosol_0)
   Genes: TBepi3475_CDS_1186 and TBepi3475_CDS_1185

68. 3-Oxooctodecanoyl-ACP:malonyl-[acyl-carrier-protein] C-acyltransferase (decarboxylating), EC 2.3.1.0
   H+ + hexadecanoyl-acp + Malonyl-acyl-carrierprotein- -> ACP + CO2 + 3-Oxooctodecanoyl-ACP  (cytosol_0)
   Genes: TBepi3475_CDS_1238 and TBepi3475_CDS_1240

69. 3-Hydroxyoctodecanoyl-ACP:NADP+ oxidoreductase, EC 1.1.1.0
   H+ + 3-Oxooctodecanoyl-ACP + NADPH <-> NADP + 3-Hydroxyoctodecanoyl-ACP  (cytosol_0)
   Genes: TBepi3475_CDS_945

70. NAD kinase (dTTP), EC 2.7.1.23
   TTP + NAD <-> NADP + dTDP  (cytosol_0)
   Genes: TBepi3475_CDS_1880

71. cysteine synthase (Thiosulfate), EC 2.5.1.47
   H2S2O3 + trdrd + O-Acetyl-L-serine -> trdox + L-Cysteine + Sulfite + Acetate  (cytosol_0)
   Genes: TBepi3475_CDS_1715

72. 12-methyl-trans-tetra-dec-2-enoyl-ACP:NAD+ oxidoreductase (A-specific), EC 1.3.1.0
   H+ + NADH + 12-methyl-trans-tetra-dec-2-enoyl-ACP -> 12-methyl-tetra-decanoyl-ACP + NAD  (cytosol_0)
   Genes: TBepi3475_CDS_946

73. 12-methyl-tetra-decanoyl-ACP:malonyl-[acyl-carrier-protein] C-acyltransferase (decarboxylating), EC 2.3.1.0
   12-methyl-tetra-decanoyl-ACP + H+ + Malonyl-acyl-carrierprotein- -> ACP + CO2 + 14-methyl-3-oxo-hexa-decanoyl-ACP  (cytosol_0)
   Genes: TBepi3475_CDS_1238 and TBepi3475_CDS_1240

74. 14-methyl-3-oxo-hexa-decanoyl-ACP:NADP+ oxidoreductase, EC 1.1.1.0
   H+ + 14-methyl-3-oxo-hexa-decanoyl-ACP + NADPH <-> 14-methyl-3-hydroxy-hexa-decanoyl-ACP + NADP  (cytosol_0)
   Genes: TBepi3475_CDS_945

75. myristoyl-lipoteichoic acid synthesis (n=24), linked, N-acetylglucosamine substituted, EC 2.7.8.-
   Myristoyllipoteichoic acid (n=24), linked, unsubstituted + 24 UDP-N-acetylglucosamine <-> 24 UDP + Myristoyllipoteichoic acid (n=24), linked, N-acetyl-D-glucosamine  (cytosol_0)
   Genes: TBepi3475_CDS_1890 or TBepi3475_CDS_1894 or TBepi3475_CDS_967

76. FACOAL150(ISO), EC 6.2.1.3
   H+ + ATP + CoA + fa3 -> AMP + PPi + fa3coa  (cytosol_0)
   Genes: TBepi3475_CDS_1698

77. Undecaprenyl-diphospho-N-acetylmuramoyl-(N-acetylglucosamine)-, EC 6.3.1.2
   ATP + NH3 + Undecaprenyl-diphospho-N-acetylmuramoyl--N-acetylglucosamine-L-ala-D-glu-meso-2-6-diaminopimeloyl-D-ala-D-ala -> H+ + Phosphate + Undecaprenyl-diphospho-N-acetylmuramoyl-(N-acetylglucosamine)-L-alanyl-D-glutaminyl-meso-2,6-diaminopimeloyl-D-alanyl-D-alanine + ADP  (cytosol_0)
   Genes: TBepi3475_CDS_1331 or TBepi3475_CDS_1466

78. Protein biosynthesis
   -> Protein biosynthesis  (cytosol_0)
   Genes: TBepi3475_CDS_1175 and unknown gene and TBepi3475_CDS_1930 and unknown genes and TBepi3475_CDS_1204 and unknown genes and TBepi3475_CDS_1061 and TBepi3475_CDS_1284 and TBepi3475_CDS_1463 and TBepi3475_CDS_952 and unknown gene and TBepi3475_CDS_1886 and unknown gene and TBepi3475_CDS_1368 and TBepi3475_CDS_1850 and unknown genes and TBepi3475_CDS_951 and unknown gene and TBepi3475_CDS_1505 and unknown gene and TBepi3475_CDS_1928 and TBepi3475_CDS_1140 and TBepi3475_CDS_1193 and TBepi3475_CDS_1382 and unknown gene and TBepi3475_CDS_1948 and TBepi3475_CDS_1194 and unknown gene and TBepi3475_CDS_1022 and TBepi3475_CDS_948 and TBepi3475_CDS_1028 and TBepi3475_CDS_949 and unknown gene and TBepi3475_CDS_1922 and unknown genes and TBepi3475_CDS_1778 and unknown gene and TBepi3475_CDS_1618 and unknown genes and TBepi3475_CDS_1506 and TBepi3475_CDS_1929 and TBepi3475_CDS_1139 and TBepi3475_CDS_1497 and TBepi3475_CDS_1011 and TBepi3475_CDS_1504 and TBepi3475_CDS_1476 and unknown gene and TBepi3475_CDS_1075 and unknown genes and (TBepi3475_CDS_1442 or TBepi3475_CDS_1372) and unknown gene and TBepi3475_CDS_1188 and unknown genes and TBepi3475_CDS_1256 and TBepi3475_CDS_1312 and unknown genes and TBepi3475_CDS_1460 and unknown gene and TBepi3475_CDS_1190 and TBepi3475_CDS_1887

79. anteisoheptadecanoyl-lipoteichoic acid synthesis (n=24), linked, N-acetylglucosamine substituted, EC 2.7.8.-
   24 UDP-N-acetylglucosamine + Anteisoheptadecanoyllipoteichoic acid (n=24), linked, unsubstituted <-> 24 UDP + Anteisoheptadecanoyllipoteichoic acid (n=24), linked, N-acetyl-D-glucosamine  (cytosol_0)
   Genes: TBepi3475_CDS_1890 or TBepi3475_CDS_1894 or TBepi3475_CDS_967

80. trans-Octodec-2-enoyl-ACP:NAD+ oxidoreductase (A-specific), EC 1.3.1.0
   H+ + NADH + trans-Octodec-2-enoyl-ACP -> Octodecanoyl-ACP + NAD  (cytosol_0)
   Genes: TBepi3475_CDS_946

81. DNA replication
   -> DNA replication  (cytosol_0)
   Genes: unknown genes and TBepi3475_CDS_1340 and unknown genes and (TBepi3475_CDS_1371 or TBepi3475_CDS_1443) and (TBepi3475_CDS_1772 or TBepi3475_CDS_1802 or TBepi3475_CDS_1773) and TBepi3475_CDS_1030 and unknown gene and TBepi3475_CDS_1873 and unknown genes and TBepi3475_CDS_1874 and TBepi3475_CDS_1250 and TBepi3475_CDS_1949 and unknown gene and TBepi3475_CDS_960 and TBepi3475_CDS_218 and TBepi3475_CDS_1950 and unknown genes and (TBepi3475_CDS_1361 or TBepi3475_CDS_1362) and unknown gene

82. 13-methyl-trans-tetra-dec-2-enoyl-ACP:NAD+ oxidoreductase (A-specific), EC 1.3.1.0
   H+ + NADH + 13-methyl-trans-tetra-dec-2-enoyl-ACP -> 13-methyl-tetra-decanoyl-ACP + NAD  (cytosol_0)
   Genes: TBepi3475_CDS_946

83. 13-methyl-tetra-decanoyl-ACP:malonyl-[acyl-carrier-protein] C-acyltransferase (decarboxylating), EC 2.3.1.0
   13-methyl-tetra-decanoyl-ACP + H+ + Malonyl-acyl-carrierprotein- -> 15-methyl-3-oxo-hexa-decanoyl-ACP + ACP + CO2  (cytosol_0)
   Genes: TBepi3475_CDS_1238 and TBepi3475_CDS_1240

84. 15-methyl-3-oxo-hexa-decanoyl-ACP:NADP+ oxidoreductase, EC 1.1.1.0
   15-methyl-3-oxo-hexa-decanoyl-ACP + H+ + NADPH <-> NADP + 15-methyl-3-hydroxy-hexa-decanoyl-ACP  (cytosol_0)
   Genes: TBepi3475_CDS_945

85. 1-octadec-7-enoyl-sn-glycerol 3-phosphate O-acyltransferase (n-C18:1), EC 2.3.1.51
   1-octadec-11-enoyl-sn-glycerol 3-phosphate + Octadecenoyl-ACP -> ACP + 1,2-dioctadec-11-enoyl-sn-glycerol 3-phosphate  (cytosol_0)
   Genes: TBepi3475_CDS_1694 or TBepi3475_CDS_1016